YL2 (AGStecher/OMM12-Resource): pyruvate fermentation to (R)-acetoin I
Organism: Bifidobacterium animalis
8 reactions and 2 genes.

- NAD + (-)-acetoin ⇌ H+ + NADH + DTYL in the cytosol. (R)-Acetoin:NAD+ oxidoreductase (EC 1.1.1.303), encoded by QQQ90253_1.
- 2 Pyruvate + H+ → CO2 + ALCTT in the cytosol. pyruvate:pyruvate acetaldehydetransferase (decarboxylating) (EC 2.2.1.6, 4.1.3.18), encoded by QQQ89793_1.
- ALCTT + TPP ⇌ Pyruvate + 2-Hydroxyethyl-ThPP in the cytosol. 2-Acetolactate pyruvate-lyase (carboxylating) (EC 2.2.1.6, 4.1.3.18), encoded by QQQ89793_1.
- Pyruvate + H+ + TPP → CO2 + 2-Hydroxyethyl-ThPP in the cytosol. pyruvate:thiamin diphosphate acetaldehydetransferase (decarboxylating) (EC 2.2.1.6, 4.1.3.18), encoded by QQQ89793_1.
- 2-Hydroxyethyl-ThPP + 2-Oxobutyrate ⇌ TPP + 2-Aceto-2-hydroxybutanoate in the cytosol. (S)-2-Aceto-2-hydroxybutanoate pyruvate-lyase (carboxylating) (EC 2.2.1.6, 4.1.3.18), encoded by QQQ89793_1.
- TPP + (2S)-2-hydroxy-2-methyl-3-oxobutanoate ⇌ Pyruvate + 2-Hydroxyethyl-ThPP in the cytosol. (S)-2-Acetolactate pyruvate-lyase (carboxylating) (EC 2.2.1.6, 4.1.3.18), encoded by QQQ89793_1.
- Pyruvate + H+ + 2-Oxobutyrate → CO2 + 2-Aceto-2-hydroxybutanoate in the cytosol. pyruvate:2-oxobutanoate acetaldehydetransferase (decarboxylating) (EC 2.2.1.6, 4.1.3.18), encoded by QQQ89793_1.
- 2 Pyruvate + H+ → CO2 + (2S)-2-hydroxy-2-methyl-3-oxobutanoate in the cytosol. pyruvate:pyruvate acetaldehydetransferase (decarboxylating) (EC 2.2.1.6, 4.1.3.18), encoded by QQQ89793_1.

Genes: QQQ89793_1, QQQ90253_1